16bestgem Ectocarpus sp6 SP: photosynthesis light reactions
Organism: Ectocarpus
3 reactions and 15 genes.

- NADP+ + H+ + 2 a reduced ferredoxin [iron-sulfur] cluster <-> 2 an oxidized ferredoxin [iron-sulfur] cluster + NADPH in the extracellular. NADP+:ferredoxin oxidoreductase, encoded by (Ecto_sp6_S_contig46_12710_1) or (Ecto_sp6_S_contig3_9118_1) or (Ecto_sp6_S_contig5_13170_1 and Ecto_sp6_S_contig413_12011_1) or (Ecto_sp6_S_contig46_12710_1 and Ecto_sp6_S_contig5_13170_1 and Ecto_sp6_S_contig413_12011_1) or (Ecto_sp6_S_contig3_9023_1).
- a plastoquinol [cytosol] + 2 an oxidized plastocyanin [cytosol] + 2 H+ [extracellular] -> a plastoquinone [cytosol] + 2 a reduced plastocyanin [cytosol] + 4 H+ [cytosol]. Q-cycle, encoded by Ecto_sp6_S_contig90_18338_1.
- hν [cytosol] + 2 a plastoquinone [cytosol] + 4 H+ [extracellular] + 2 H2O [cytosol] -> 2 a plastoquinol [cytosol] + 4 H+ [cytosol] + dioxygen [cytosol]. H2O:plastoquinone reductase (light-dependent), encoded by (Ecto_sp6_S_contig177_5101_1 and Ecto_sp6_S_contig177_5071_1) or (Ecto_sp6_S_contig177_5102_1) or (Ecto_sp6_S_contig19_5509_1) or (Ecto_sp6_S_contig4_11400_1) or (Ecto_sp6_S_contig202_6366_1) or (Ecto_sp6_S_contig26_8030_1) or (Ecto_sp6_S_contig177_5099_1 and Ecto_sp6_S_contig202_6380_1).